Pathway: Lipopolysaccharide biosynthesis - Pseudomonas simiae PICF7
KEGG pathway pff00540
Organism: Pseudomonas simiae PICF7 (Prokaryotes > Bacteria > other Gammaproteobacteria > Pseudomonas)
Genes are placed on KEGG's reference pathway by orthology. The organism may not use every step.
Only part of this genome's gene assignments is listed here.
Class: Metabolism > Glycan biosynthesis and metabolism

Lipopolysaccharide (LPS) is the major component of the outer membrane of Gram-negative bacteria consisting of three domains: a hydrophobic anchor called lipid A, a non-repeating core oligosaccharide (OS) and a repetitive glycan polymer called O-antigen or O-polysaccharide (O-PS). The enzymes for the biosynthesis of lipid A are well conserved among Gram-negative bacterial species. The core OS connecting lipid A with O-antigen is divided into inner and outer parts. Five core types, K-12 and R1-R4, are identified in Escherichia coli, with the common inner part composed of Kdo (ketodeoxyoctulosonic acid) and Hep (heptose) residues and the outer part made of various sugar residues. O-antigen is the most variable part used for serotyping of pathogenic Escherichia coli, where about 170 types are known. All three domains are involved in toxicity, pathogenicity, antimicrobial resistance and other activities.

KDO2-lipid A biosynthesis, Raetz pathway, LpxL-LpxM type (module M00060, partly present)
(1) UDP-N-acetyl-alpha-D-glucosamine => UDP-3-O-(3-hydroxytetradecanoyl)-N-acetylglucosamine. (3R)-3-Hydroxytetradecanoyl-[acyl-carrier protein] + UDP-N-acetyl-alpha-D-glucosamine <=> Acyl-carrier protein + UDP-3-O-(3-hydroxytetradecanoyl)-N-acetylglucosamine (R04567, EC 2.3.1.129). Catalysed by UDP-N-acetylglucosamine acyltransferase: PFLUOLIPICF701965.
(2) UDP-3-O-(3-hydroxytetradecanoyl)-N-acetylglucosamine => UDP-3-O-(3-hydroxytetradecanoyl)-D-glucosamine. UDP-3-O-(3-hydroxytetradecanoyl)-N-acetylglucosamine + H2O <=> UDP-3-O-(3-hydroxytetradecanoyl)-D-glucosamine + Acetate (R04587, EC 3.5.1.108). Catalysed by UDP-3-O-[3-hydroxymyristoyl] N-acetylglucosamine deacetylase: lpxC (PFLUOLIPICF703565).
(3) UDP-3-O-(3-hydroxytetradecanoyl)-D-glucosamine => UDP-2,3-bis(3-hydroxytetradecanoyl)glucosamine. UDP-3-O-(3-hydroxytetradecanoyl)-D-glucosamine + (3R)-3-Hydroxytetradecanoyl-[acyl-carrier protein] <=> UDP-2,3-bis(3-hydroxytetradecanoyl)glucosamine + Acyl-carrier protein (R04550, EC 2.3.1.191). Catalysed by UDP-3-O-[3-hydroxymyristoyl] glucosamine N-acyltransferase: PFLUOLIPICF701975.
(4) UDP-2,3-bis(3-hydroxytetradecanoyl)glucosamine => Lipid X. Reaction R04549.
(5) UDP-2,3-bis(3-hydroxytetradecanoyl)glucosamine + Lipid X => Lipid A disaccharide. UDP-2,3-bis(3-hydroxytetradecanoyl)glucosamine + Lipid X <=> UDP + Lipid A disaccharide (R04606, EC 2.4.1.182). Catalysed by lipid-A-disaccharide synthase: PFLUOLIPICF701960.
(6) Lipid A disaccharide => 2,3,2'3'-Tetrakis(3-hydroxytetradecanoyl)-D-glucosaminyl-1,6-beta-D-glucosamine 1,4'-bisphosphate. ATP + Lipid A disaccharide <=> ADP + 2,3,2'3'-Tetrakis(3-hydroxytetradecanoyl)-D-glucosaminyl-1,6-beta-D-glucosamine 1,4'-bisphosphate (R04657, EC 2.7.1.130). Catalysed by tetraacyldisaccharide 4'-kinase: PFLUOLIPICF720280.
(7) 2,3,2'3'-Tetrakis(3-hydroxytetradecanoyl)-D-glucosaminyl-1,6-beta-D-glucosamine 1,4'-bisphosphate => 3-Deoxy-D-manno-octulosonyl-lipid IV(A). Reaction R04658.
(8) 3-Deoxy-D-manno-octulosonyl-lipid IV(A) => KDO2-lipid IVA. Reaction R05074.
(9) KDO2-lipid IVA => Lauroyl-KDO2-lipid IV(A). Dodecanoyl-[acyl-carrier protein] + KDO2-lipid IVA <=> Lauroyl-KDO2-lipid IV(A) + Acyl-carrier protein (R05146, EC 2.3.1.241). Catalysed by Kdo2-lipid IVA lauroyltransferase/acyltransferase: PFLUOLIPICF716880.
(10) Lauroyl-KDO2-lipid IV(A) => KDO2-lipid A. Reaction R05075.

Further reactions
Undecaprenyl phosphate alpha-L-Ara4N + 2,3,2'3'-Tetrakis(3-hydroxytetradecanoyl)-D-glucosaminyl-1,6-beta-D-glucosamine 1,4'-bisphosphate => Lipid IIA. Undecaprenyl phosphate alpha-L-Ara4N + 2,3,2'3'-Tetrakis(3-hydroxytetradecanoyl)-D-glucosaminyl-1,6-beta-D-glucosamine 1,4'-bisphosphate <=> Lipid IIA + di-trans,poly-cis-Undecaprenyl phosphate (R09773, EC 2.4.2.43). Catalysed by 4-amino-4-deoxy-L-arabinose transferase: PFLUOLIPICF718560, PFLUOLIPICF722860.
Undecaprenyl phosphate alpha-L-Ara4N + Lipid IVB => Lipid IIB. Undecaprenyl phosphate alpha-L-Ara4N + Lipid IVB <=> Lipid IIB + di-trans,poly-cis-Undecaprenyl phosphate (R12207, EC 2.4.2.43). Catalysed by 4-amino-4-deoxy-L-arabinose transferase: PFLUOLIPICF718560, PFLUOLIPICF722860.
Undecaprenyl phosphate alpha-L-Ara4N + KDO2-lipid A => alpha-Kdo-(2->4)-alpha-Kdo-(2->6)-[4-P-L-Ara4N]-lipid A. KDO2-lipid A + Undecaprenyl phosphate alpha-L-Ara4N <=> alpha-Kdo-(2->4)-alpha-Kdo-(2->6)-[4-P-L-Ara4N]-lipid A + di-trans,poly-cis-Undecaprenyl phosphate (R09781, EC 2.4.2.43). Catalysed by 4-amino-4-deoxy-L-arabinose transferase: PFLUOLIPICF718560, PFLUOLIPICF722860.
KDO2-lipid A => (S)-2-Hydroxymyristate-modified lipid A. KDO2-lipid A + 2-Oxoglutarate + Oxygen <=> (S)-2-Hydroxymyristate-modified lipid A + Succinate + CO2 (R12210, EC 1.14.11.-). Catalysed by beta-hydroxylase: PFLUOLIPICF700690.
Octadecanoyl-[acyl-carrier protein] + H. pylori KDO2-lipid IVA <=> Stearoyl-KDO2-lipid IVA + Acyl-carrier protein (R12193, EC 2.3.1.-). Catalysed by Kdo2-lipid IVA lauroyltransferase/acyltransferase: PFLUOLIPICF716880.

Other genes on the map
PFLUOLIPICF706000: glucosyltransferase [K02844; EC 2.4.1.-]
PFLUOLIPICF705995: lipopolysaccharide core heptose(I) kinase RfaP [K02848; EC 2.7.1.235]
